Pathway: Aminoacyl-tRNA biosynthesis - Aquimarina sp. AD10
KEGG pathway aqd00970
Organism: Aquimarina sp. AD10 (Prokaryotes > Bacteria > Bacteroidota > Aquimarina)
Projected from a reference pathway through KEGG orthologs, so not all of it need apply to this organism.
Only part of this genome's gene assignments is listed here.
Class: Genetic Information Processing > Translation

[Reactions]
- L-Tyrosine => L-Tyrosyl-tRNA(Tyr). ATP + L-Tyrosine + tRNA(Tyr) <=> AMP + Diphosphate + L-Tyrosyl-tRNA(Tyr) (R02918, EC 6.1.1.1). Catalysed by tyrosyl-tRNA synthetase: D1816_18410.
- Glycine => Glycyl-tRNA(Gly). ATP + Glycine + tRNA(Gly) <=> AMP + Diphosphate + Glycyl-tRNA(Gly) (R03654, EC 6.1.1.14). Catalysed by glycyl-tRNA synthetase: D1816_17625.
- L-Lysine => L-Lysyl-tRNA. ATP + L-Lysine + tRNA(Lys) <=> AMP + Diphosphate + L-Lysyl-tRNA (R03658, EC 6.1.1.6). Catalysed by lysyl-tRNA synthetase, class II: lysS (D1816_21655).
- L-Phenylalanine => L-Phenylalanyl-tRNA(Phe). ATP + L-Phenylalanine + tRNA(Phe) <=> AMP + Diphosphate + L-Phenylalanyl-tRNA(Phe) (R03660, EC 6.1.1.20). Catalysed by phenylalanyl-tRNA synthetase beta chain: D1816_01820.
- L-Tryptophan => L-Tryptophanyl-tRNA(Trp). ATP + L-Tryptophan + tRNA(Trp) <=> AMP + Diphosphate + L-Tryptophanyl-tRNA(Trp) (R03664, EC 6.1.1.2). Catalysed by tryptophanyl-tRNA synthetase: trpS (D1816_15600).
- L-Aspartate => L-Aspartyl-tRNA(Asp). tRNA(Asp) + L-Aspartate + ATP <=> L-Aspartyl-tRNA(Asp) + Diphosphate + AMP (R05577, EC 6.1.1.12). Catalysed by aspartyl-tRNA synthetase: D1816_13585.

[Other genes on the map]
- D1816_16455: tRNA-Cys [K14222]
- D1816_10150: tRNA-Trp [K14235]
